2702.92 (emmamglass/Gardnerella_Pangenome), a genome-scale metabolic model of Gardnerella vaginalis: subsystems with one or two reactions
The model file names no subsystems; reactions are grouped by the subsystem or pathway that their identifiers have in BiGG, VMH, KEGG or MetaCyc, so a group may be only a fragment of its pathway.
The model names genes by KEGG entries, such as pfla:Pflav_073950. These are probably homologs, not this organism's own genes.

superpathway of seleno-compound metabolism
1. O3-Acetyl-L-serine acetate-lyase (adding hydrogen sulfide) (rxn35480_c), EC 2.5.1.47
   Selenide + O-Acetyl-L-serine <=> Selenocysteine + Acetate  (cytosol)
   Genes: pfla:Pflav_073950 or gvh:HMPREF9231_0553

molybdenum cofactor biosynthesis
1. Adenylyl-Molybdopterin:Molybdate Molybdate Transferase (Amp-Forming) (rxn16583_c), EC 2.10.1.1
   Molybdate + 5'-O-{[({[(5aR,8R,9aR)-2-amino-4-oxo-6-sulfanyl-7-sulfido-3,5,5a,8,9a,10-hexahydro-4H-pyrano[3,2-g]pteridin-8-yl]methoxy}phosphinato)oxy]phosphinato}adenosine + H+ <=> Mo-molybdopterin + H2O + AMP  (cytosol)
   Genes: lxl:KDY119_02433 or aai:AARI_04680 or iva:Isova_2221

Biosynthesis of unsaturated fatty acids
1. rxn07573 (rxn07573_c), EC 1.1.1.-
   3-Oxostearoyl-CoA + NADPH + H+ <=> 3-Hydroxystearoyl-CoA + NADP  (cytosol)
   Genes: gvh:HMPREF9231_0565

base-degraded thiamine salvage
1. 4-amino-5-aminomethyl-2-methylpyrimidine aminohydrolase (rxn16839_c), EC 3.5.99.2
   NH3 + Toxopyrimidine => (4-amino-2-methylpyrimidin-5-yl)methanaminium + H2O + H+  (cytosol)
   Genes: gvh:HMPREF9231_0569

Cyanoamino acid metabolism
1. (R)-Prunasin beta-D-glucohydrolase (rxn15343_c), EC 3.2.1.118
   H2O + (R)-Prunasin <=> Mandelonitrile + ALPHA-D-GLUCOSE  (cytosol)
   Genes: noa:BKM31_32915 or now:GBF35_11770
2. amygdalin beta-glucosidase (rxn15387_c), EC 3.2.1.117
   (R)-Prunasin + ALPHA-D-GLUCOSE <=> (R)-Amygdalin + H2O  (cytosol)
   Genes: noa:BKM31_32915 or now:GBF35_11770

Phenylpropanoid biosynthesis
1. Beta-D-Glucosyl-2-Coumarinate Glucohydrolase (rxn33569_c), EC 3.2.1.21
   beta-D-Glucosyl-2-coumarinate + H2O <=> beta-D-Glucose + 2-Coumarinate  (cytosol)
   Genes: noa:BKM31_32915 or now:GBF35_11770

D-Alanine metabolism
1. ALAR (rxn38030_c), EC 5.1.1.1
   L-Alanine <=> D-Alanine  (cytosol)
   Genes: coa:DR71_1499 or gvg:HMPREF0421_20911 or rrs:RoseRS_2559 or ain:Acin_1813
2. ALAALAr (rxn38070_c), EC 6.3.2.4
   2 D-Alanine + ATP => ADP + Phosphate + H+ + Ala-Ala  (cytosol)
   Genes: gvh:HMPREF9231_1243

Chloroalkane and chloroalkene degradation
1. Reduced Ferredoxin:Acetylene Oxidoreductase (Atp-Hydrolysing) (rxn06926_c), EC 1.18.6.1
   Ethyne + H2O + ATP + H+ + Reducedferredoxin <=> Ethylene + ADP + Phosphate + Oxidizedferredoxin  (cytosol)
   Genes: cyp:PCC8801_1785
2. cis-3-Chloro-2-propene-1-ol:NAD+ oxidoreductase (rxn14089_c), EC 1.1.1.1
   cis-3-Chloro-2-propene-1-ol + NAD <=> cis-3-Chloroallyl aldehyde + NADH + H+  (cytosol)
   Genes: gvg:HMPREF0421_21285 or gvg:HMPREF0421_20841

Fatty Acid Degradation
1. Acetyl-Coa C-Acyltransferase, Putative / 3-Ketoacyl-Coa Thiolase, Putative (rxn31210_c), EC 2.3.1.9
   2 Acetyl-CoA <=> Acetoacetyl-CoA + CoA  (cytosol)
   Genes: gvg:HMPREF0421_21107
2. primary_alcohol:NAD+ oxidoreductase (rxn05871_c), EC 1.1.1.1, 1.1.1.71
   1-Alcohol + NAD <=> RCHO + NADH + H+  (cytosol)
   Genes: gvg:HMPREF0421_21285 or gvg:HMPREF0421_20841

Fatty acid elongation
1. Acetyl-Coa C-Acyltransferase, Putative / 3-Ketoacyl-Coa Thiolase, Putative (rxn19980_c), EC 2.3.1.16, 2.3.1.9
   Butyryl-CoA + Acetyl-CoA <=> 3-Oxohexanoyl-CoA + CoA  (cytosol)
   Genes: gvg:HMPREF0421_21107

Biosynthesis of ansamycins
1. 1-deoxy-1-imino-D-erythrose 4-phosphate synthase (rxn38499_c), EC 2.2.1.1
   Aminofructose 6-phosphate + ribose-5-phosphate <=> Iminoerythrose 4-phosphate + Sedoheptulose7-phosphate  (cytosol)
   Genes: apv:Apar_0129 or gvg:HMPREF0421_20791

Taurine and hypotaurine metabolism
1. Acetate Kinase (Ec:2.7.2.1) (rxn34299_c), EC 2.7.2.15
   ATP + Acetate <=> Acetylphosphate + ADP  (cytosol)
   Genes: gvg:HMPREF0421_20574
2. Acetyl-Coa:Phosphate Acetyltransferase (rxn34298_c), EC 2.3.1.8
   Phosphate + Acetyl-CoA <=> CoA + Acetylphosphate  (cytosol)
   Genes: gvh:HMPREF9231_0975

cyanate degradation
1. Carbonic acid hydro-lyase (rxn37640_c), EC 4.2.1.1
   H+ + H2CO3 <=> H2O + CO2  (cytosol)
   Genes: gvg:HMPREF0421_20156

Zeatin biosynthesis
1. delta2-isopentenyl-diphosphate:tRNA isopentenyltransferase (rxn14073_c), EC 2.5.1.75
   tRNA + DMAPP <=> tRNA containing 6-isopentenyladenosine + PPi  (cytosol)
   Genes: gvh:HMPREF9231_0969

Glycosphingolipid biosynthesis - ganglio series
1. N-Acetyl-D-galactosaminyl-(N-acetylneuraminyl)-D-galactosyl-D- glucosylceramide N-acetylhexosaminohydrolase (rxn15478_c), EC 3.2.1.52
   GM2 + H2O <=> N-Acetyl-beta-D-galactosamine + GM3  (cytosol)
   Genes: gdj:Gdia_1396 or air:NCTC12972_01135 or acel:acsn021_26320 or vig:BKP57_05100

Glutathione metabolism
1. Cytosol Aminopeptidase (rxn31689_c), EC 3.4.11.1, 3.4.11.2, 3.4.11.23
   R-S-Cysteinylglycine + H2O <=> R-S-Alanine + Glycine  (cytosol)
   Genes: gvh:HMPREF9231_0348
2. L-cysteinylglycine dipeptidase (rxn32991_c), EC 3.4.11.1, 3.4.11.2, 3.4.11.23
   Cys-Gly + H2O <=> Glycine + L-Cysteine  (cytosol)
   Genes: gvh:HMPREF9231_0348

Caprolactam degradation
1. epsilon-Caprolactone lactonohydrolase (rxn02663_c), EC 3.1.1.-, 3.1.1.17
   2-Oxepanone + H2O => 6-Hydroxyhexanoate + H+  (cytosol)
   Genes: lmoi:VV02_08280

Nitrotoluene degradation
1. rxn07824 (rxn07824_c), EC 1.12.99.6, 1.2.7.1, 1.2.99.2
   2,4-Diamino-6-nitrotoluene <=> 2,4-Diamino-6-hydroxylaminotoluene  (cytosol)
   Genes: cthm:CFE_0172

Naphthalene degradation
1. Alcohol:Nad+ Oxidoreductase (rxn31891_c), EC 1.1.1.1
   (2-Naphthyl)methanol + NAD <=> 2-Naphthaldehyde + NADH + H+  (cytosol)
   Genes: gvg:HMPREF0421_21285 or gvg:HMPREF0421_20841
2. 1-Hydroxymethylnaphthalene:Nad+ Oxidoreductase (rxn04726_c), EC 1.1.1.1
   1-Naphthalenemethanol + NAD <=> 1-Naphthaldehyde + NADH + H+  (cytosol)
   Genes: gvg:HMPREF0421_21285 or gvg:HMPREF0421_20841

Butanoate metabolism
1. butanal dehydrogenase (rxn34627_c), EC 1.2.1.10, 1.2.1.57, 1.2.1.87
   Butanal + NAD + CoA <=> NADH + H+ + Butyryl-CoA  (cytosol)
   Genes: gvg:HMPREF0421_21285
2. 4-Hydroxybutanoate:NAD+ oxidoreductase (rxn38972_c), EC 1.1.1.61, 1.2.1.16
   4-Oxobutanoate + NADH + H+ <=> 4-Hydroxybutanoate + NAD  (cytosol)
   Genes: gvh:HMPREF9231_0570

S-methyl-5'-thioadenosine degradation III
1. S-Methyl-5'-Thioadenosine Amidohydrolase (rxn16503_c), EC 3.5.4.31
   5-Methylthioadenosine + H2O + H+ <=> 5'-Deoxy-5'-methylthioinosine + NH3  (cytosol)
   Genes: ddl:Desdi_2652

Histidine metabolism
1. 5-Amino-2-oxopentanoate:2-oxoglutarate aminotransferase (rxn38148_c), EC 2.6.1.9
   imidazole acetol-phosphate + L-Glutamate <=> L-histidinol-phosphate + 2-Oxoglutarate  (cytosol)
   Genes: gvh:HMPREF9231_0222

Styrene degradation
1. Acrylamidase (rxn38278_c), EC 3.5.1.4
   Acrylamide + H2O => Acrylate + NH3  (cytosol)
   Genes: lagg:B0E33_10030

Tryptophan metabolism
1. Indole Acetamide Hydrolase (rxn38702_c), EC 3.5.1.4
   Indole-3-acetamide + H2O => Indoleacetate + NH3  (cytosol)
   Genes: lagg:B0E33_10030
2. Acetyl-CoA:aralkylamine N-acetyltransferase (rxn02084_c), EC 2.3.1.87
   Serotonin + Acetyl-CoA => N-Acetylserotonin + CoA + H+  (cytosol)
   Genes: sff:FOB90_08355

lactose degradation II
1. 3-Ketolactose Hydrolase (rxn38162_c), EC 3.2.1.23
   3-Ketolactose + H2O <=> 3-Keto-beta-D-galactose + beta-D-Glucose  (cytosol)
   Genes: alus:STSP2_02529 or lrs:PX52LOC_03356 or gvg:HMPREF0421_20100

Sulfur metabolism
1. alkanesulfonate, reduced-FMN:oxygen oxidoreductase (rxn07204_c), EC 1.14.14.5
   Alkanesulfonate + FMNH2 + O2 <=> FMN + H2O + Sulfite + RCHO  (cytosol)
   Genes: pam:PANA_1376

Ascorbate and aldarate metabolism
1. rxn07486 (rxn07486_c), EC 2.7.1.69
   L-Ascorbate + Protein N-pros-phosphohistidine <=> L-Ascorbate 6-phosphate + Protein histidine  (cytosol)
   Genes: gvh:HMPREF9231_0676

Steroid hormone biosynthesis
1. Estrone 3-sulfate sulfohydrolase (rxn02798_c), EC 3.1.6.1, 3.1.6.2
   Estrone 3-sulfate + H2O => Estrone + Sulfate + H+  (cytosol)
   Genes: vir:X953_15095

Citrate cycle (TCA cycle)
1. Complex_II (rxn30643_c), EC 1.3.5.1
   Q + Succinate <=> QH2 + Fumarate  (cytosol)
   Genes: gvg:HMPREF0421_20564 or gvh:HMPREF9231_0611
2. Fumarate Hydratase (rxn33856_c), EC 4.2.1.2
   L-Malate <=> H2O + Fumarate  (cytosol)
   Genes: ccv:CCV52592_0433

Biotin metabolism
1. Biotin:CoA ligase (AMP-forming) (rxn00792_c), EC 6.2.1.11, 6.3.4.10, 6.3.4.11
   BIOT + ATP => Biotinyl-5-AMP + PPi  (cytosol)
   Genes: gvg:HMPREF0421_20364
2. Biotinyl-5'-AMP:apo-[carboxylase] ligase (AMP-forming) (rxn06864_c), EC 6.3.4.10, 6.3.4.11, 6.3.4.15
   Apo-[carboxylase] + Biotinyl-5-AMP <=> AMP + 2 H+ + Holo-[carboxylase]  (cytosol)
   Genes: gvg:HMPREF0421_20364

glycerol degradation V
1. Phosphoenolpyruvate:glycerone phosphotransferase (rxn00745_c), EC 2.7.1.121
   Glycerone + Phosphoenolpyruvate => Pyruvate + Glycerone-phosphate  (cytosol)
   Genes: oan:Oant_4071

Retinol metabolism
1. Retinol Dehydrogenase (rxn32074_c), EC 1.1.1.1, 1.1.1.105
   Retinol + NAD <=> Retinal + NADH + H+  (cytosol)
   Genes: gvg:HMPREF0421_20841

enterobacterial common antigen biosynthesis
1. Udp-N-Acetyl-D-Glucosamine:Undecaprenyl-Phosphate N-Acetyl-D-Glucosamine Phosphotransferase (rxn08040_c), EC 2.7.8.33
   UDP-N-acetylglucosamine + Undecaprenylphosphate <=> Undecaprenyl diphospho N-acetyl-glucosamine + UMP  (cytosol)
   Genes: gvg:HMPREF0421_20944

Synthesis and degradation of ketone bodies
1. Hydroxymethylglutaryl Coa Synthase, Mitochondrial (rxn30395_c), EC 2.3.3.10, 4.1.3.5
   H2O + Acetyl-CoA + Acetoacetyl-CoA => CoA + H+ + HMG-CoA  (cytosol)
   Genes: gvg:HMPREF0421_21109

Butirosin and neomycin biosynthesis
1. FMN reductase (rxn13939_c), EC 1.5.1.-, 1.5.1.29, 1.5.1.38
   NADPH + FMN + H+ <=> NADP + FMNH2  (cytosol)
   Genes: gvh:HMPREF9231_0112

Chlorocyclohexane and chlorobenzene degradation
1. Chloroacetic acid halidohydrolase (rxn03599_c), EC 3.8.1.2, 3.8.1.3
   Chloroacetic acid + H2O <=> H+ + Cl- + Glycolate  (cytosol)
   Genes: gvg:HMPREF0421_20683

ribose phosphorylation
1. D-Ribose Pyranase (rxn11775_c), EC 5.-.-.-, 5.4.99.-, 5.4.99.62
   Ribose <=> beta-D-Ribofuranose  (cytosol)
   Genes: gvg:HMPREF0421_20201

phenazine-1-carboxylate biosynthesis
1. (2S)-2-Amino-4-Deoxychorismate:L-Glutamate Aminotransferase (rxn13801_c), EC 2.6.1.86
   L-Glutamine + Chorismate <=> 2-amino-2-deoxyisochorismic acid + L-Glutamate  (cytosol)
   Genes: mste:MSTE_00260

lovastatin biosynthesis
1. Acyl-Coa:Malonyl-Coa C-Acyltransferase (Decarboxylating, Oxoacyl- And Enoyl-Reducing, Thioester-Hydrolysing) (rxn07217_c), EC 2.3.1.161
   11 NADPH + S-Adenosyl-L-methionine + Acetyl-CoA + 18 H+ + 8 Malonyl-CoA => Dihydromonacolin L + 6 H2O + 11 NADP + 9 CoA + 8 CO2 + S-Adenosyl-homocysteine  (cytosol)

nitrate reduction II (assimilatory)
1. Ferredoxin-Nitrite Reductase (rxn19701_c), EC 1.7.7.1
   6 Oxidized-ferredoxins + 2 H2O + NH3 <=> 6 Reduced-ferredoxins + 7 H+ + Nitrite  (cytosol)

Biosynthesis of 12-, 14- and 16-membered macrolides
1. R06480 (rxn15622_c)
   9 NADPH + 21 H+ + 7 Malonyl-CoA + 2-Methylbutyryl-CoA + 5 Methylmalonyl-CoA <=> 5 H2O + 9 NADP + 13 CoA + 12 CO2 + 6,8a-Seco-6,8a-deoxy-5-oxoavermectin ''2a'' aglycone  (cytosol)

L-methionine biosynthesis IV (archaea)
1. rxn41427_c, EC 2.8.1.m
   3 H+ + H2S + L-Aspartate4-semialdehyde + 2 Reduced-ferredoxins <=> H2O + Homocysteine + 2 Oxidized-ferredoxins  (cytosol)

assimilatory sulfate reduction II
1. SULFITE-REDUCTASE-FERREDOXIN-RXN (rxn27266_c), EC 1.8.7.1
   3 H2O + H2S + 6 Oxidized-ferredoxins <=> 6 H+ + Sulfite + 6 Reduced-ferredoxins  (cytosol)

superpathway of chorismate metabolism
1. rxn47399_c, EC 2.6.1.85
   L-Glutamate => L-Glutamine + Chorismate  (cytosol)

indolmycin biosynthesis
1. rxn46162_c, EC 2.6.1.99
   Pyruvate + L-Tryptophan => L-Alanine  (cytosol)

superpathway of coenzyme A biosynthesis III (mammals)
1. type III pantothenate kinase (rxn42076_c), EC 2.7.1.33
   ADP + H+ => ATP + PAN  (cytosol)

hydrogen sulfide biosynthesis II (mammalian)
1. rxn45238_c
   L-Cysteine <=> H2S + (2R)-2-azaniumyl-4-{[(2R)-2-azaniumyl-2-carboxylatoethyl]sulfanyl}butanoate  (cytosol)

hydrogen production I
1. bifurcating [FeFe] hydrogenase (rxn22535_c), EC 1.12.1.4
   NAD + 2 H2 + 2 Oxidized-ferredoxins <=> NADH + 3 H+ + 2 Reduced-ferredoxins  (cytosol)

iron reduction and absorption
1. RXN-9458.ce (rxn25583_c)
   2 Fe2+ [extracellular] <=> 2 Fe2+ [cytosol]